One subsystem of Burkholderia.gladioli_4_model (LanCong07/maize), a genome-scale metabolic model of Burkholderia gladioli: 5 reactions and 1 gene.
The model file names no subsystems; reactions are grouped by the subsystem or pathway that their identifiers have in BiGG, VMH, KEGG or MetaCyc, so a group may be only a fragment of its pathway.

reaction | equation | compartment | EC | gene rule | PMID
Fatty acid  CoA ligase  hexadecanoate | ATP + Coenzyme A + Hexadecanoate (n-C16:0) → AMP + Palmitoyl-CoA (n-C16:0CoA) + Diphosphate | cytosol | 6.2.1.3 | bin2_fa_14 | -
Fatty acid  CoA ligase  hexadecenoate | ATP + Coenzyme A + Hexadecenoate (n-C16:1) → AMP + Hexadecenoyl-CoA (n-C16:1CoA) + Diphosphate | cytosol | - | bin2_fa_14 | -
Fatty acid  CoA ligase  octadecanoate | ATP + Coenzyme A + Octadecanoate (n-C18:0) → AMP + Diphosphate + Stearoyl-CoA (n-C18:0CoA) | cytosol | 6.2.1.3 | bin2_fa_14 | -
Fatty acid  CoA ligase  octadecenoate | ATP + Coenzyme A + Octadecenoate (n-C18:1) → AMP + Octadecenoyl-CoA (n-C18:1CoA) + Diphosphate | cytosol | - | bin2_fa_14 | -
Fatty-acid--CoA ligase (octanoate) | ATP + Coenzyme A + Octanoate (n-C8:0) → AMP + Octanoyl-CoA (n-C8:0CoA) + Diphosphate | cytosol | 6.2.1.3 | bin2_fa_14 | -

Subsystem: Fatty acid activation